# Metabolic pathways - Pseudonocardia dioxanivorans (part 1 of 9)
KEGG pathway pdx01100
Organism: Pseudonocardia dioxanivorans (Prokaryotes > Bacteria > Actinomycetota > Pseudonocardia)
The steps and any description are KEGG's general ones. This genome's genes are matched to them by orthology.
Class: Pathway map

[beta-Oxidation (module M00087, complete in this genome)]
1) Palmitoyl-CoA <=> trans-Hexadec-2-enoyl-CoA. Palmitoyl-CoA + FAD <=> trans-Hexadec-2-enoyl-CoA + FADH2 (R01279, EC 1.3.3.6, 1.3.8.7, 1.3.8.8). Catalysed by acyl-CoA oxidase: Psed_6176; acyl-CoA dehydrogenase: Psed_0523, Psed_0929, Psed_1576, Psed_2575, Psed_2925, Psed_3348, Psed_3366, Psed_4112, Psed_4796, Psed_5659, Psed_6293; long-chain-acyl-CoA dehydrogenase: Psed_3998.
2) trans-Hexadec-2-enoyl-CoA <=> (S)-3-Hydroxyhexadecanoyl-CoA. (S)-3-Hydroxyhexadecanoyl-CoA <=> trans-Hexadec-2-enoyl-CoA + H2O (R04738, EC 4.2.1.17). Catalysed by enoyl-CoA hydratase: Psed_1735, Psed_5548; 3-hydroxyacyl-CoA dehydrogenase / enoyl-CoA hydratase / 3-hydroxybutyryl-CoA epimerase: Psed_0649.
3) (S)-3-Hydroxyhexadecanoyl-CoA <=> 3-Oxopalmitoyl-CoA. (S)-3-Hydroxyhexadecanoyl-CoA + NAD+ <=> 3-Oxopalmitoyl-CoA + NADH + H+ (R04737, EC 1.1.1.35). Catalysed by 3-hydroxyacyl-CoA dehydrogenase / enoyl-CoA hydratase / 3-hydroxybutyryl-CoA epimerase: Psed_0649; 3-hydroxyacyl-CoA dehydrogenase: Psed_6773.
4) 3-Oxopalmitoyl-CoA <=> Tetradecanoyl-CoA + Acetyl-CoA. Tetradecanoyl-CoA + Acetyl-CoA <=> CoA + 3-Oxopalmitoyl-CoA (R03991, EC 2.3.1.16). Catalysed by acetyl-CoA acyltransferase: Psed_1553, Psed_2572, Psed_2633, Psed_4000, Psed_4924, Psed_5500.
5) Tetradecanoyl-CoA <=> trans-Tetradec-2-enoyl-CoA. Tetradecanoyl-CoA + FAD <=> trans-Tetradec-2-enoyl-CoA + FADH2 (R03990, EC 1.3.3.6, 1.3.8.7, 1.3.8.8). Catalysed by acyl-CoA oxidase: Psed_6176; acyl-CoA dehydrogenase: Psed_0523, Psed_0929, Psed_1576, Psed_2575, Psed_2925, Psed_3348, Psed_3366, Psed_4112, Psed_4796, Psed_5659, Psed_6293; long-chain-acyl-CoA dehydrogenase: Psed_3998.
6) trans-Tetradec-2-enoyl-CoA <=> (S)-3-Hydroxytetradecanoyl-CoA. (S)-3-Hydroxytetradecanoyl-CoA <=> trans-Tetradec-2-enoyl-CoA + H2O (R04740, EC 4.2.1.17). Catalysed by enoyl-CoA hydratase: Psed_1735, Psed_5548; 3-hydroxyacyl-CoA dehydrogenase / enoyl-CoA hydratase / 3-hydroxybutyryl-CoA epimerase: Psed_0649.
7) (S)-3-Hydroxytetradecanoyl-CoA <=> 3-Oxotetradecanoyl-CoA. (S)-3-Hydroxytetradecanoyl-CoA + NAD+ <=> 3-Oxotetradecanoyl-CoA + NADH (R04739, EC 1.1.1.35). Catalysed by 3-hydroxyacyl-CoA dehydrogenase / enoyl-CoA hydratase / 3-hydroxybutyryl-CoA epimerase: Psed_0649; 3-hydroxyacyl-CoA dehydrogenase: Psed_6773.
8) 3-Oxotetradecanoyl-CoA <=> Lauroyl-CoA + Acetyl-CoA. Lauroyl-CoA + Acetyl-CoA <=> CoA + 3-Oxotetradecanoyl-CoA (R03858, EC 2.3.1.16). Catalysed by acetyl-CoA acyltransferase: Psed_1553, Psed_2572, Psed_2633, Psed_4000, Psed_4924, Psed_5500.
9) Lauroyl-CoA <=> 2-trans-Dodecenoyl-CoA. Lauroyl-CoA + FAD <=> 2-trans-Dodecenoyl-CoA + FADH2 (R03857, EC 1.3.3.6, 1.3.8.7, 1.3.8.8). Catalysed by acyl-CoA oxidase: Psed_6176; acyl-CoA dehydrogenase: Psed_0523, Psed_0929, Psed_1576, Psed_2575, Psed_2925, Psed_3348, Psed_3366, Psed_4112, Psed_4796, Psed_5659, Psed_6293; long-chain-acyl-CoA dehydrogenase: Psed_3998.
10) 2-trans-Dodecenoyl-CoA <=> (S)-3-Hydroxydodecanoyl-CoA. (S)-3-Hydroxydodecanoyl-CoA <=> 2-trans-Dodecenoyl-CoA + H2O (R04170, EC 4.2.1.17). Catalysed by enoyl-CoA hydratase: Psed_1735, Psed_5548; 3-hydroxyacyl-CoA dehydrogenase / enoyl-CoA hydratase / 3-hydroxybutyryl-CoA epimerase: Psed_0649.
11) (S)-3-Hydroxydodecanoyl-CoA <=> 3-Oxododecanoyl-CoA. (S)-3-Hydroxydodecanoyl-CoA + NAD+ <=> 3-Oxododecanoyl-CoA + NADH + H+ (R04741, EC 1.1.1.35). Catalysed by 3-hydroxyacyl-CoA dehydrogenase / enoyl-CoA hydratase / 3-hydroxybutyryl-CoA epimerase: Psed_0649; 3-hydroxyacyl-CoA dehydrogenase: Psed_6773.
12) 3-Oxododecanoyl-CoA <=> Decanoyl-CoA + Acetyl-CoA. Decanoyl-CoA + Acetyl-CoA <=> CoA + 3-Oxododecanoyl-CoA (R04742, EC 2.3.1.16). Catalysed by acetyl-CoA acyltransferase: Psed_1553, Psed_2572, Psed_2633, Psed_4000, Psed_4924, Psed_5500.
13) Decanoyl-CoA <=> trans-Dec-2-enoyl-CoA. Decanoyl-CoA + FAD <=> trans-Dec-2-enoyl-CoA + FADH2 (R04754, EC 1.3.3.6, 1.3.8.7, 1.3.8.8). Catalysed by acyl-CoA oxidase: Psed_6176; acyl-CoA dehydrogenase: Psed_0523, Psed_0929, Psed_1576, Psed_2575, Psed_2925, Psed_3348, Psed_3366, Psed_4112, Psed_4796, Psed_5659, Psed_6293; long-chain-acyl-CoA dehydrogenase: Psed_3998.
14) trans-Dec-2-enoyl-CoA <=> (S)-Hydroxydecanoyl-CoA. (S)-Hydroxydecanoyl-CoA <=> trans-Dec-2-enoyl-CoA + H2O (R04744, EC 4.2.1.17). Catalysed by enoyl-CoA hydratase: Psed_1735, Psed_5548; 3-hydroxyacyl-CoA dehydrogenase / enoyl-CoA hydratase / 3-hydroxybutyryl-CoA epimerase: Psed_0649.
15) (S)-Hydroxydecanoyl-CoA <=> 3-Oxodecanoyl-CoA. (S)-Hydroxydecanoyl-CoA + NAD+ <=> 3-Oxodecanoyl-CoA + NADH + H+ (R04743, EC 1.1.1.35). Catalysed by 3-hydroxyacyl-CoA dehydrogenase: Psed_6773.
16) 3-Oxodecanoyl-CoA <=> Octanoyl-CoA + Acetyl-CoA. Octanoyl-CoA + Acetyl-CoA <=> CoA + 3-Oxodecanoyl-CoA (R03778, EC 2.3.1.16). Catalysed by acetyl-CoA acyltransferase: Psed_1553, Psed_2572, Psed_2633, Psed_4000, Psed_4924, Psed_5500.
17) Octanoyl-CoA <=> trans-Oct-2-enoyl-CoA. Octanoyl-CoA + FAD <=> trans-Oct-2-enoyl-CoA + FADH2 (R03777, EC 1.3.3.6, 1.3.8.7, 1.3.8.8). Catalysed by acyl-CoA oxidase: Psed_6176; acyl-CoA dehydrogenase: Psed_0523, Psed_0929, Psed_1576, Psed_2575, Psed_2925, Psed_3348, Psed_3366, Psed_4112, Psed_4796, Psed_5659, Psed_6293; long-chain-acyl-CoA dehydrogenase: Psed_3998.
18) trans-Oct-2-enoyl-CoA <=> (S)-3-Hydroxyoctanoyl-CoA. (S)-3-Hydroxyoctanoyl-CoA <=> trans-Oct-2-enoyl-CoA + H2O (R04746, EC 4.2.1.17). Catalysed by enoyl-CoA hydratase: Psed_1735, Psed_5548; 3-hydroxyacyl-CoA dehydrogenase / enoyl-CoA hydratase / 3-hydroxybutyryl-CoA epimerase: Psed_0649.
19) (S)-3-Hydroxyoctanoyl-CoA <=> 3-Oxooctanoyl-CoA. (S)-3-Hydroxyoctanoyl-CoA + NAD+ <=> 3-Oxooctanoyl-CoA + NADH + H+ (R04745, EC 1.1.1.35). Catalysed by 3-hydroxyacyl-CoA dehydrogenase / enoyl-CoA hydratase / 3-hydroxybutyryl-CoA epimerase: Psed_0649; 3-hydroxyacyl-CoA dehydrogenase: Psed_6773.
20) 3-Oxooctanoyl-CoA <=> Hexanoyl-CoA + Acetyl-CoA. Hexanoyl-CoA + Acetyl-CoA <=> CoA + 3-Oxooctanoyl-CoA (R04747, EC 2.3.1.16). Catalysed by acetyl-CoA acyltransferase: Psed_1553, Psed_2572, Psed_2633, Psed_4000, Psed_4924, Psed_5500.
21) Hexanoyl-CoA <=> trans-Hex-2-enoyl-CoA. Hexanoyl-CoA + FAD <=> trans-Hex-2-enoyl-CoA + FADH2 (R04751, EC 1.3.3.6, 1.3.8.7, 1.3.8.8). Catalysed by acyl-CoA oxidase: Psed_6176; acyl-CoA dehydrogenase: Psed_0523, Psed_0929, Psed_1576, Psed_2575, Psed_2925, Psed_3348, Psed_3366, Psed_4112, Psed_4796, Psed_5659, Psed_6293; long-chain-acyl-CoA dehydrogenase: Psed_3998.
22) trans-Hex-2-enoyl-CoA <=> (S)-Hydroxyhexanoyl-CoA. (S)-Hydroxyhexanoyl-CoA <=> trans-Hex-2-enoyl-CoA + H2O (R04749, EC 4.2.1.17). Catalysed by enoyl-CoA hydratase: Psed_1735, Psed_5548; 3-hydroxyacyl-CoA dehydrogenase / enoyl-CoA hydratase / 3-hydroxybutyryl-CoA epimerase: Psed_0649.
23) (S)-Hydroxyhexanoyl-CoA <=> 3-Oxohexanoyl-CoA. (S)-Hydroxyhexanoyl-CoA + NAD+ <=> 3-Oxohexanoyl-CoA + NADH + H+ (R04748, EC 1.1.1.35). Catalysed by 3-hydroxyacyl-CoA dehydrogenase / enoyl-CoA hydratase / 3-hydroxybutyryl-CoA epimerase: Psed_0649; 3-hydroxyacyl-CoA dehydrogenase: Psed_6773.
24) 3-Oxohexanoyl-CoA <=> Butanoyl-CoA + Acetyl-CoA. Acetyl-CoA + Butanoyl-CoA <=> CoA + 3-Oxohexanoyl-CoA (R01177, EC 2.3.1.16, 2.3.1.9). Catalysed by acetyl-CoA C-acetyltransferase: Psed_0260, Psed_0648, Psed_0932, Psed_1715, Psed_3737, Psed_5916, Psed_6148, Psed_6174, Psed_6777; acetyl-CoA acyltransferase: Psed_1553, Psed_2572, Psed_2633, Psed_4000, Psed_4924, Psed_5500.
25) Butanoyl-CoA <=> Crotonoyl-CoA. Butanoyl-CoA + FAD <=> FADH2 + Crotonoyl-CoA (R01175, EC 1.3.3.6, 1.3.8.7). Catalysed by acyl-CoA oxidase: Psed_6176; acyl-CoA dehydrogenase: Psed_0523, Psed_0929, Psed_1576, Psed_2575, Psed_2925, Psed_3348, Psed_3366, Psed_4112, Psed_4796, Psed_5659, Psed_6293.
26) Crotonoyl-CoA <=> (S)-3-Hydroxybutanoyl-CoA. (S)-3-Hydroxybutanoyl-CoA <=> Crotonoyl-CoA + H2O (R03026, EC 4.2.1.17). Catalysed by enoyl-CoA hydratase: Psed_1735, Psed_5548; 3-hydroxyacyl-CoA dehydrogenase / enoyl-CoA hydratase / 3-hydroxybutyryl-CoA epimerase: Psed_0649.
27) (S)-3-Hydroxybutanoyl-CoA <=> Acetoacetyl-CoA. (S)-3-Hydroxybutanoyl-CoA + NAD+ <=> Acetoacetyl-CoA + NADH + H+ (R01975, EC 1.1.1.35). Catalysed by 3-hydroxyacyl-CoA dehydrogenase / enoyl-CoA hydratase / 3-hydroxybutyryl-CoA epimerase: Psed_0649; 3-hydroxyacyl-CoA dehydrogenase: Psed_6773.
28) Acetoacetyl-CoA <=> Acetyl-CoA. 2 Acetyl-CoA <=> CoA + Acetoacetyl-CoA (R00238, EC 2.3.1.16, 2.3.1.9). Catalysed by acetyl-CoA C-acetyltransferase: Psed_0260, Psed_0648, Psed_0932, Psed_1715, Psed_3737, Psed_5916, Psed_6148, Psed_6174, Psed_6777; acetyl-CoA acyltransferase: Psed_1553, Psed_2572, Psed_2633, Psed_4000, Psed_4924, Psed_5500.

[Reductive pentose phosphate cycle (Calvin cycle) (module M00165, complete in this genome)]
1) CO2 + D-Ribulose 1,5-bisphosphate <=> 3-Phospho-D-glycerate. D-Ribulose 1,5-bisphosphate + CO2 + H2O <=> 2 3-Phospho-D-glycerate (R00024, EC 4.1.1.39). Catalysed by ribulose-bisphosphate carboxylase large chain: Psed_6249; ribulose-bisphosphate carboxylase small chain: Psed_6250.
2) 3-Phospho-D-glycerate <=> 3-Phospho-D-glyceroyl phosphate. ATP + 3-Phospho-D-glycerate <=> ADP + 3-Phospho-D-glyceroyl phosphate (R01512, EC 2.7.2.3). Catalysed by phosphoglycerate kinase: Psed_3418, Psed_6236.
3) 3-Phospho-D-glyceroyl phosphate <=> D-Glyceraldehyde 3-phosphate. D-Glyceraldehyde 3-phosphate + Orthophosphate + NAD+ <=> 3-Phospho-D-glyceroyl phosphate + NADH + H+ (R01061, EC 1.2.1.12). Catalysed by glyceraldehyde 3-phosphate dehydrogenase (phosphorylating): Psed_3419, Psed_4844, Psed_6237.
4) D-Glyceraldehyde 3-phosphate <=> Glycerone phosphate (R01015, EC 5.3.1.1). Catalysed by triosephosphate isomerase (TIM): Psed_3417.
5) D-Glyceraldehyde 3-phosphate + Glycerone phosphate <=> D-Fructose 1,6-bisphosphate. D-Fructose 1,6-bisphosphate <=> Glycerone phosphate + D-Glyceraldehyde 3-phosphate (R01068, EC 4.1.2.13). Catalysed by fructose-bisphosphate aldolase, class I: Psed_6239, Psed_6242, Psed_6248; fructose-bisphosphate aldolase, class II: Psed_6523; fructose-bisphosphate aldolase, class I: Psed_4872.
6) D-Fructose 1,6-bisphosphate <=> D-Fructose 6-phosphate. D-Fructose 1,6-bisphosphate + H2O <=> D-Fructose 6-phosphate + Orthophosphate (R00762, EC 3.1.3.11). Catalysed by fructose-1,6-bisphosphatase I / sedoheptulose-1,7-bisphosphatase: Psed_1418; fructose-1,6-bisphosphatase II: Psed_0960.
7) D-Fructose 6-phosphate + D-Glyceraldehyde 3-phosphate <=> D-Erythrose 4-phosphate + D-Xylulose 5-phosphate (R01067, EC 2.2.1.1). Catalysed by transketolase: Psed_3406, Psed_3462, Psed_6244.
8) D-Erythrose 4-phosphate + Glycerone phosphate <=> Sedoheptulose 1,7-bisphosphate. Sedoheptulose 1,7-bisphosphate <=> Glycerone phosphate + D-Erythrose 4-phosphate (R01829, EC 4.1.2.13). Catalysed by fructose-bisphosphate aldolase, class I: Psed_6239, Psed_6242, Psed_6248; fructose-bisphosphate aldolase, class II: Psed_6523; fructose-bisphosphate aldolase, class I: Psed_4872.
9) From the product of step 7: D-Erythrose 4-phosphate + D-Fructose 6-phosphate <=> Sedoheptulose 7-phosphate + D-Glyceraldehyde 3-phosphate. Sedoheptulose 7-phosphate + D-Glyceraldehyde 3-phosphate <=> D-Erythrose 4-phosphate + D-Fructose 6-phosphate (R08575, EC 2.2.1.2). Catalysed by transaldolase: Psed_3407, Psed_5005.
10) From the product of step 8: Sedoheptulose 1,7-bisphosphate <=> Sedoheptulose 7-phosphate. Sedoheptulose 1,7-bisphosphate + H2O <=> Sedoheptulose 7-phosphate + Orthophosphate (R01845, EC 3.1.3.11, 3.1.3.37). Catalysed by fructose-1,6-bisphosphatase I / sedoheptulose-1,7-bisphosphatase: Psed_1418.
11) Sedoheptulose 7-phosphate + D-Glyceraldehyde 3-phosphate <=> D-Ribose 5-phosphate + D-Xylulose 5-phosphate (R01641, EC 2.2.1.1). Catalysed by transketolase: Psed_3406, Psed_3462, Psed_6244.
12) D-Ribose 5-phosphate <=> D-Ribulose 5-phosphate (R01056, EC 5.3.1.6). Catalysed by ribose 5-phosphate isomerase B: Psed_1910.
13) From the product of step 11: D-Xylulose 5-phosphate <=> D-Ribulose 5-phosphate. D-Ribulose 5-phosphate <=> D-Xylulose 5-phosphate (R01529, EC 5.1.3.1). Catalysed by ribulose-phosphate 3-epimerase: Psed_1246, Psed_3431.
14) D-Ribulose 5-phosphate <=> D-Ribulose 1,5-bisphosphate. ATP + D-Ribulose 5-phosphate <=> ADP + D-Ribulose 1,5-bisphosphate (R01523, EC 2.7.1.19). Catalysed by phosphoribulokinase: Psed_1417, Psed_6243.

[Citrate cycle (TCA cycle, Krebs cycle) (module M00009, complete in this genome)]
1) Acetyl-CoA + Oxaloacetate <=> Citrate. Citrate + CoA <=> Acetyl-CoA + H2O + Oxaloacetate (R00351, EC 2.3.3.1). Catalysed by citrate synthase: Psed_0610, Psed_0613, Psed_6532.
2) Citrate <=> Isocitrate. Citrate <=> cis-Aconitate + H2O (R01325, EC 4.2.1.3). Catalysed by aconitate hydratase: Psed_3377. Then: Isocitrate <=> cis-Aconitate + H2O (R01900, EC 4.2.1.3). Catalysed by aconitate hydratase: Psed_3377. Alternatively: Citrate <=> Isocitrate (R01324, EC 4.2.1.3). Catalysed by aconitate hydratase: Psed_3377.
3) Isocitrate <=> 2-Oxoglutarate. Isocitrate + NADP+ <=> Oxalosuccinate + NADPH + H+ (R01899, EC 1.1.1.42). Catalysed by isocitrate dehydrogenase: Psed_5312. Then: Oxalosuccinate <=> 2-Oxoglutarate + CO2 (R00268, EC 1.1.1.42). Catalysed by isocitrate dehydrogenase: Psed_5312. Alternatively: Isocitrate + NADP+ <=> 2-Oxoglutarate + CO2 + NADPH + H+ (R00267, EC 1.1.1.42). Catalysed by isocitrate dehydrogenase: Psed_5312.
4) 2-Oxoglutarate + Enzyme N6-(lipoyl)lysine => [Dihydrolipoyllysine-residue succinyltransferase] S-succinyldihydrolipoyllysine. 2-Oxoglutarate + Thiamin diphosphate <=> 3-Carboxy-1-hydroxypropyl-ThPP + CO2 (R00621, EC 1.2.4.2). Catalysed by multifunctional 2-oxoglutarate metabolism enzyme: Psed_5115. Then: 3-Carboxy-1-hydroxypropyl-ThPP + Enzyme N6-(lipoyl)lysine <=> [Dihydrolipoyllysine-residue succinyltransferase] S-succinyldihydrolipoyllysine + Thiamin diphosphate (R03316, EC 1.2.4.2). Catalysed by multifunctional 2-oxoglutarate metabolism enzyme: Psed_5115. Alternatively: 2-Oxoglutarate + Enzyme N6-(lipoyl)lysine <=> [Dihydrolipoyllysine-residue succinyltransferase] S-succinyldihydrolipoyllysine + CO2 (R01700, EC 1.2.4.2). Catalysed by multifunctional 2-oxoglutarate metabolism enzyme: Psed_5115.
5) [Dihydrolipoyllysine-residue succinyltransferase] S-succinyldihydrolipoyllysine => Succinyl-CoA + Enzyme N6-(dihydrolipoyl)lysine. Succinyl-CoA + Enzyme N6-(dihydrolipoyl)lysine <=> CoA + [Dihydrolipoyllysine-residue succinyltransferase] S-succinyldihydrolipoyllysine (R02570, EC 2.3.1.61). Catalysed by multifunctional 2-oxoglutarate metabolism enzyme: Psed_5115.
6) Enzyme N6-(dihydrolipoyl)lysine <=> Enzyme N6-(lipoyl)lysine. Enzyme N6-(dihydrolipoyl)lysine + NAD+ <=> Enzyme N6-(lipoyl)lysine + NADH + H+ (R07618, EC 1.8.1.4). Catalysed by dihydrolipoyl dehydrogenase: Psed_3308, Psed_4565.
  Alternative to steps 4-5: 2-Oxoglutarate <=> Succinyl-CoA. 2 Reduced ferredoxin + Succinyl-CoA + CO2 + 2 H+ <=> 2 Oxidized ferredoxin + 2-Oxoglutarate + CoA (R01197, EC 1.2.7.11, 1.2.7.3). Catalysed by 2-oxoglutarate/2-oxoacid ferredoxin oxidoreductase subunit alpha: Psed_5549; 2-oxoglutarate/2-oxoacid ferredoxin oxidoreductase subunit beta: Psed_5550.
7) Succinyl-CoA <=> Succinate. ATP + Succinate + CoA <=> ADP + Orthophosphate + Succinyl-CoA (R00405, EC 6.2.1.5). Catalysed by succinyl-CoA synthetase alpha subunit: Psed_5331; succinyl-CoA synthetase beta subunit: Psed_5332.
8) Succinate <=> Fumarate. Quinone + Succinate <=> Hydroquinone + Fumarate (R02164, EC 1.3.5.1). Catalysed by succinate dehydrogenase flavoprotein subunit: Psed_4590, Psed_4593; succinate dehydrogenase iron-sulfur subunit: Psed_4589, Psed_4592; succinate dehydrogenase cytochrome b subunit: Psed_4594.
9) Fumarate <=> (S)-Malate. (S)-Malate <=> Fumarate + H2O (R01082, EC 4.2.1.2). Catalysed by fumarate hydratase, class I: Psed_3979; fumarate hydratase, class II: Psed_0958.
10) (S)-Malate <=> Oxaloacetate. (S)-Malate + NAD+ <=> Oxaloacetate + NADH + H+ (R00342, EC 1.1.1.37). Catalysed by malate dehydrogenase: Psed_2085, Psed_2875.

[Catechol meta-cleavage, catechol => acetyl-CoA / 4-methylcatechol => propanoyl-CoA (module M00569, complete in this genome)]
1) Catechol <=> 2-Hydroxymuconate semialdehyde. Catechol + Oxygen <=> 2-Hydroxymuconate semialdehyde (R00816, EC 1.13.11.2). Catalysed by catechol 2,3-dioxygenase: Psed_2527, Psed_2528.
2) 2-Hydroxymuconate semialdehyde <=> 2-Hydroxymuconate. 2-Hydroxymuconate semialdehyde + NAD+ + H2O <=> 2-Hydroxymuconate + NADH + H+ (R02762, EC 1.2.1.85). Catalysed by aminomuconate-semialdehyde/2-hydroxymuconate-6-semialdehyde dehydrogenase: Psed_2510.
3) 2-Hydroxymuconate <=> gamma-Oxalocrotonate (R03966, EC 5.3.2.6). Catalysed by 4-oxalocrotonate tautomerase: Psed_2522, Psed_4291.
4) gamma-Oxalocrotonate <=> 2-Hydroxy-2,4-pentadienoate. gamma-Oxalocrotonate <=> 2-Hydroxy-2,4-pentadienoate + CO2 (R02602, EC 4.1.1.77). Catalysed by 2-oxo-3-hexenedioate decarboxylase: Psed_2523, Psed_4292.
  Alternative to steps 2-4: 2-Hydroxymuconate semialdehyde <=> 2-Hydroxy-2,4-pentadienoate. 2-Hydroxy-2,4-pentadienoate + Formate <=> 2-Hydroxymuconate semialdehyde + H2O (R02604, EC 3.7.1.9). Catalysed by 2-hydroxymuconate-semialdehyde hydrolase: Psed_6034.
5) 2-Hydroxy-2,4-pentadienoate <=> 4-Hydroxy-2-oxopentanoate. 2-Hydroxy-2,4-pentadienoate + H2O <=> 4-Hydroxy-2-oxopentanoate (R02601, EC 4.2.1.80). Catalysed by 2-keto-4-pentenoate hydratase: Psed_2524, Psed_4285, Psed_4293.
6) 4-Hydroxy-2-oxopentanoate <=> Pyruvate + Acetaldehyde. Acetaldehyde + Pyruvate <=> 4-Hydroxy-2-oxopentanoate (R00750, EC 4.1.3.39). Catalysed by 4-hydroxy 2-oxovalerate aldolase: Psed_4179.
7) Acetaldehyde <=> Acetyl-CoA. Acetaldehyde + CoA + NAD+ <=> Acetyl-CoA + NADH + H+ (R00228, EC 1.2.1.10). Catalysed by acetaldehyde dehydrogenase (acetylating): Psed_2088; acetaldehyde dehydrogenase: Psed_4178.
8) New starting compound: 4-Methylcatechol <=> 2-Hydroxy-5-methyl-cis,cis-muconic semialdehyde. 4-Methylcatechol + Oxygen <=> 2-Hydroxy-5-methyl-cis,cis-muconic semialdehyde (R05295, EC 1.13.11.2). Catalysed by catechol 2,3-dioxygenase: Psed_2527, Psed_2528.
9) 2-Hydroxy-5-methyl-cis,cis-muconic semialdehyde <=> 2-Hydroxy-5-methyl-cis,cis-muconate. 2-Hydroxy-5-methyl-cis,cis-muconic semialdehyde + NAD+ + H2O <=> 2-Hydroxy-5-methyl-cis,cis-muconate + NADH + H+ (R05353, EC 1.2.1.85). Catalysed by aminomuconate-semialdehyde/2-hydroxymuconate-6-semialdehyde dehydrogenase: Psed_2510.
10) 2-Hydroxy-5-methyl-cis,cis-muconate <=> 2-Oxo-5-methyl-cis-muconate (R05389, EC 5.3.2.6). Catalysed by 4-oxalocrotonate tautomerase: Psed_2522, Psed_4291.
11) 2-Oxo-5-methyl-cis-muconate <=> 2-Hydroxy-cis-hex-2,4-dienoate. 2-Oxo-5-methyl-cis-muconate <=> 2-Hydroxy-cis-hex-2,4-dienoate + CO2 (R05374, EC 4.1.1.77). Catalysed by 2-oxo-3-hexenedioate decarboxylase: Psed_2523, Psed_4292.
  Alternative to steps 9-11: 2-Hydroxy-5-methyl-cis,cis-muconic semialdehyde <=> 2-Hydroxy-cis-hex-2,4-dienoate. 2-Hydroxy-5-methyl-cis,cis-muconic semialdehyde + H2O <=> Formate + 2-Hydroxy-cis-hex-2,4-dienoate (R05865, EC 3.7.1.9). Catalysed by 2-hydroxymuconate-semialdehyde hydrolase: Psed_6034.
12) 2-Hydroxy-cis-hex-2,4-dienoate <=> 4-Hydroxy-2-oxohexanoic acid. Reaction R05864. No gene is listed for this step.
13) 4-Hydroxy-2-oxohexanoic acid <=> Pyruvate + Propanal. Reaction R05298. No gene is listed for this step.
14) Propanal <=> Propanoyl-CoA. Reaction R09097. No gene is listed for this step.

[De novo purine biosynthesis, PRPP + glutamine => IMP (module M00048, complete in this genome)]
1) 5-Phospho-alpha-D-ribose 1-diphosphate + L-Glutamine <=> 5-Phosphoribosylamine. 5-Phosphoribosylamine + Diphosphate + L-Glutamate <=> L-Glutamine + 5-Phospho-alpha-D-ribose 1-diphosphate + H2O (R01072, EC 2.4.2.14). Catalysed by amidophosphoribosyltransferase: Psed_0441.
2) 5-Phosphoribosylamine <=> 5'-Phosphoribosylglycinamide. ATP + 5-Phosphoribosylamine + Glycine <=> ADP + Orthophosphate + 5'-Phosphoribosylglycinamide (R04144, EC 6.3.4.13). Catalysed by phosphoribosylamine---glycine ligase: Psed_0420.
3) 5'-Phosphoribosylglycinamide <=> 5'-Phosphoribosyl-N-formylglycinamide. 10-Formyltetrahydrofolate + 5'-Phosphoribosylglycinamide <=> Tetrahydrofolate + 5'-Phosphoribosyl-N-formylglycinamide (R04325, EC 2.1.2.2). Catalysed by phosphoribosylglycinamide formyltransferase 1: Psed_5328. Alternatively: Formate + ATP + 5'-Phosphoribosylglycinamide <=> ADP + Orthophosphate + 5'-Phosphoribosyl-N-formylglycinamide (R06974, EC 6.3.1.21). Catalysed by phosphoribosylglycinamide formyltransferase 2: Psed_3413.
4) 5'-Phosphoribosyl-N-formylglycinamide <=> 2-(Formamido)-N1-(5'-phosphoribosyl)acetamidine. ATP + 5'-Phosphoribosyl-N-formylglycinamide + L-Glutamine + H2O <=> ADP + Orthophosphate + 2-(Formamido)-N1-(5'-phosphoribosyl)acetamidine + L-Glutamate (R04463, EC 6.3.5.3). Catalysed by phosphoribosylformylglycinamidine synthase subunit PurS: Psed_0432; phosphoribosylformylglycinamidine synthase subunit PurQ / glutaminase: Psed_0433; phosphoribosylformylglycinamidine synthase subunit PurL: Psed_0438.
5) 2-(Formamido)-N1-(5'-phosphoribosyl)acetamidine <=> Aminoimidazole ribotide. ATP + 2-(Formamido)-N1-(5'-phosphoribosyl)acetamidine <=> ADP + Orthophosphate + Aminoimidazole ribotide (R04208, EC 6.3.3.1). Catalysed by phosphoribosylformylglycinamidine cyclo-ligase: Psed_0442.
6) Aminoimidazole ribotide <=> 5-Carboxyamino-1-(5-phospho-D-ribosyl)imidazole. ATP + Aminoimidazole ribotide + HCO3- <=> ADP + Orthophosphate + 5-Carboxyamino-1-(5-phospho-D-ribosyl)imidazole (R07404, EC 6.3.4.18). Catalysed by 5-(carboxyamino)imidazole ribonucleotide synthase: Psed_5239.
7) 5-Carboxyamino-1-(5-phospho-D-ribosyl)imidazole <=> 1-(5-Phospho-D-ribosyl)-5-amino-4-imidazolecarboxylate (R07405, EC 5.4.99.18). Catalysed by 5-(carboxyamino)imidazole ribonucleotide mutase: Psed_5238.
8) 1-(5-Phospho-D-ribosyl)-5-amino-4-imidazolecarboxylate <=> 1-(5'-Phosphoribosyl)-5-amino-4-(N-succinocarboxamide)-imidazole. ATP + 1-(5-Phospho-D-ribosyl)-5-amino-4-imidazolecarboxylate + L-Aspartate <=> ADP + Orthophosphate + 1-(5'-Phosphoribosyl)-5-amino-4-(N-succinocarboxamide)-imidazole (R04591, EC 6.3.2.6). Catalysed by phosphoribosylaminoimidazole-succinocarboxamide synthase: Psed_0429.
9) 1-(5'-Phosphoribosyl)-5-amino-4-(N-succinocarboxamide)-imidazole <=> 1-(5'-Phosphoribosyl)-5-amino-4-imidazolecarboxamide. 1-(5'-Phosphoribosyl)-5-amino-4-(N-succinocarboxamide)-imidazole <=> Fumarate + 1-(5'-Phosphoribosyl)-5-amino-4-imidazolecarboxamide (R04559, EC 4.3.2.2). Catalysed by adenylosuccinate lyase: Psed_0428.
10) 1-(5'-Phosphoribosyl)-5-amino-4-imidazolecarboxamide <=> 1-(5'-Phosphoribosyl)-5-formamido-4-imidazolecarboxamide. 10-Formyltetrahydrofolate + 1-(5'-Phosphoribosyl)-5-amino-4-imidazolecarboxamide <=> Tetrahydrofolate + 1-(5'-Phosphoribosyl)-5-formamido-4-imidazolecarboxamide (R04560, EC 2.1.2.3). Catalysed by phosphoribosylaminoimidazolecarboxamide formyltransferase / IMP cyclohydrolase: Psed_1447, Psed_5327.
11) 1-(5'-Phosphoribosyl)-5-formamido-4-imidazolecarboxamide <=> IMP. IMP + H2O <=> 1-(5'-Phosphoribosyl)-5-formamido-4-imidazolecarboxamide (R01127, EC 3.5.4.10). Catalysed by phosphoribosylaminoimidazolecarboxamide formyltransferase / IMP cyclohydrolase: Psed_1447, Psed_5327.

[Pentose phosphate pathway (Pentose phosphate cycle) (module M00004, complete in this genome)]
1) beta-D-Glucose 6-phosphate <=> D-Glucono-1,5-lactone 6-phosphate. beta-D-Glucose 6-phosphate + NADP+ <=> D-Glucono-1,5-lactone 6-phosphate + NADPH + H+ (R02736, EC 1.1.1.363, 1.1.1.49). Catalysed by glucose-6-phosphate 1-dehydrogenase: Psed_3409, Psed_3500, Psed_3910, Psed_5841, Psed_6420. Alternatively: beta-D-Glucose 6-phosphate + NAD+ <=> D-Glucono-1,5-lactone 6-phosphate + NADH + H+ (R10907, EC 1.1.1.363). Catalysed by glucose-6-phosphate 1-dehydrogenase: Psed_3409, Psed_3500, Psed_3910, Psed_5841, Psed_6420.
2) D-Glucono-1,5-lactone 6-phosphate <=> 6-Phospho-D-gluconate. D-Glucono-1,5-lactone 6-phosphate + H2O <=> 6-Phospho-D-gluconate (R02035, EC 3.1.1.31). Catalysed by 6-phosphogluconolactonase: Psed_3411; 6-phosphogluconolactonase: Psed_0275.
3) 6-Phospho-D-gluconate <=> D-Ribulose 5-phosphate. 6-Phospho-D-gluconate + NADP+ <=> D-Ribulose 5-phosphate + CO2 + NADPH + H+ (R01528, EC 1.1.1.44). Catalysed by 6-phosphogluconate dehydrogenase: Psed_3909, Psed_5086. Alternatively: 6-Phospho-D-gluconate + NAD+ <=> D-Ribulose 5-phosphate + CO2 + NADH + H+ (R10221, EC 1.1.1.343). Catalysed by 6-phosphogluconate dehydrogenase: Psed_3909, Psed_5086.
4) D-Ribulose 5-phosphate <=> D-Xylulose 5-phosphate. Reaction R01529 (Psed_1246, Psed_3431), as in step 13 of module M00165.
5) From the product of step 3: D-Ribulose 5-phosphate <=> D-Ribose 5-phosphate. Reaction R01056 (Psed_1910), as in step 12 of module M00165.
6) D-Ribose 5-phosphate + D-Xylulose 5-phosphate <=> Sedoheptulose 7-phosphate + D-Glyceraldehyde 3-phosphate. Reaction R01641 (Psed_3406, Psed_3462, Psed_6244), as in step 11 of module M00165.
7) Sedoheptulose 7-phosphate + D-Glyceraldehyde 3-phosphate <=> D-Erythrose 4-phosphate + D-Fructose 6-phosphate. Reaction R08575 (Psed_3407, Psed_5005), as in step 9 of module M00165.
8) D-Erythrose 4-phosphate + D-Xylulose 5-phosphate <=> D-Fructose 6-phosphate + D-Glyceraldehyde 3-phosphate. Reaction R01067 (Psed_3406, Psed_3462, Psed_6244), as in step 7 of module M00165.
9) D-Fructose 6-phosphate <=> alpha-D-Glucose 6-phosphate. alpha-D-Glucose 6-phosphate <=> D-Fructose 6-phosphate (R13199, EC 5.3.1.9). Catalysed by glucose-6-phosphate isomerase: Psed_2019, Psed_3408.
10) alpha-D-Glucose 6-phosphate <=> beta-D-Glucose 6-phosphate (R02739, EC 5.3.1.9). Catalysed by glucose-6-phosphate isomerase: Psed_2019, Psed_3408.

[Valine/isoleucine biosynthesis, pyruvate => valine / 2-oxobutanoate => isoleucine (module M00019, complete in this genome)]
1) Pyruvate <=> (S)-2-Acetolactate. (S)-2-Acetolactate + CO2 <=> 2 Pyruvate (R00226, EC 2.2.1.6). Catalysed by acetolactate synthase I/II/III large subunit: Psed_1820, Psed_3157, Psed_3705; acetolactate synthase I/III small subunit: Psed_1821.
2) (S)-2-Acetolactate <=> 3-Hydroxy-3-methyl-2-oxobutanoic acid (R05071, EC 1.1.1.86). Catalysed by ketol-acid reductoisomerase: Psed_1822.
3) 3-Hydroxy-3-methyl-2-oxobutanoic acid => (R)-2,3-Dihydroxy-3-methylbutanoate. (R)-2,3-Dihydroxy-3-methylbutanoate + NADP+ <=> 3-Hydroxy-3-methyl-2-oxobutanoic acid + NADPH + H+ (R04440, EC 1.1.1.86). Catalysed by ketol-acid reductoisomerase: Psed_1822.
  Alternative to steps 2-3: (S)-2-Acetolactate => (R)-2,3-Dihydroxy-3-methylbutanoate. (R)-2,3-Dihydroxy-3-methylbutanoate + NADP+ <=> (S)-2-Acetolactate + NADPH + H+ (R04439, EC 1.1.1.86). Catalysed by ketol-acid reductoisomerase: Psed_1822.
4) (R)-2,3-Dihydroxy-3-methylbutanoate <=> 3-Methyl-2-oxobutanoic acid. (R)-2,3-Dihydroxy-3-methylbutanoate <=> 3-Methyl-2-oxobutanoic acid + H2O (R04441, EC 4.2.1.9). Catalysed by dihydroxy-acid dehydratase: Psed_1818, Psed_3071, Psed_4169.
5) 3-Methyl-2-oxobutanoic acid <=> L-Valine. L-Valine + 2-Oxoglutarate <=> 3-Methyl-2-oxobutanoic acid + L-Glutamate (R01214, EC 2.6.1.42). Catalysed by branched-chain amino acid aminotransferase: Psed_4561.
6) New starting compound: 2-Oxobutanoate <=> (S)-2-Aceto-2-hydroxybutanoate. Pyruvate + 2-Oxobutanoate <=> (S)-2-Aceto-2-hydroxybutanoate + CO2 (R08648, EC 2.2.1.6). Catalysed by acetolactate synthase I/II/III large subunit: Psed_1820, Psed_3157, Psed_3705; acetolactate synthase I/III small subunit: Psed_1821.
7) (S)-2-Aceto-2-hydroxybutanoate <=> (R)-3-Hydroxy-3-methyl-2-oxopentanoate (R05069, EC 1.1.1.86). Catalysed by ketol-acid reductoisomerase: Psed_1822.
8) (R)-3-Hydroxy-3-methyl-2-oxopentanoate => (R)-2,3-Dihydroxy-3-methylpentanoate. (R)-2,3-Dihydroxy-3-methylpentanoate + NADP+ <=> (R)-3-Hydroxy-3-methyl-2-oxopentanoate + NADPH + H+ (R05068, EC 1.1.1.86). Catalysed by ketol-acid reductoisomerase: Psed_1822.
9) (R)-2,3-Dihydroxy-3-methylpentanoate <=> (S)-3-Methyl-2-oxopentanoic acid. (R)-2,3-Dihydroxy-3-methylpentanoate <=> (S)-3-Methyl-2-oxopentanoic acid + H2O (R05070, EC 4.2.1.9). Catalysed by dihydroxy-acid dehydratase: Psed_1818, Psed_3071, Psed_4169.
10) (S)-3-Methyl-2-oxopentanoic acid <=> L-Isoleucine. L-Isoleucine + 2-Oxoglutarate <=> (S)-3-Methyl-2-oxopentanoic acid + L-Glutamate (R02199, EC 2.6.1.42). Catalysed by branched-chain amino acid aminotransferase: Psed_4561.

[Glycolysis (Embden-Meyerhof pathway), glucose => pyruvate (module M00001, complete in this genome)]
1) alpha-D-Glucose <=> alpha-D-Glucose 6-phosphate. ATP + alpha-D-Glucose <=> ADP + alpha-D-Glucose 6-phosphate (R01786, EC 2.7.1.2). Catalysed by glucokinase: Psed_2772, Psed_4402. Alternatively: Polyphosphate + alpha-D-Glucose <=> Polyphosphate + alpha-D-Glucose 6-phosphate (R02189, EC 2.7.1.63). Catalysed by polyphosphate glucokinase: Psed_3648.
2) alpha-D-Glucose 6-phosphate <=> D-Fructose 6-phosphate. Reaction R13199 (Psed_2019, Psed_3408), as in step 9 of module M00004.
3) D-Fructose 6-phosphate <=> D-Fructose 1,6-bisphosphate. ATP + D-Fructose 6-phosphate <=> ADP + D-Fructose 1,6-bisphosphate (R00756, EC 2.7.1.11). Catalysed by 6-phosphofructokinase 1: Psed_1584; ATP-dependent phosphofructokinase / diphosphate-dependent phosphofructokinase: Psed_1644.
4) D-Fructose 1,6-bisphosphate <=> Glycerone phosphate + D-Glyceraldehyde 3-phosphate. Reaction R01068 (Psed_6239, Psed_6242, Psed_6248, Psed_6523, Psed_4872), as in step 5 of module M00165.
5) Glycerone phosphate <=> D-Glyceraldehyde 3-phosphate. Reaction R01015 (Psed_3417), as in step 4 of module M00165.
6) D-Glyceraldehyde 3-phosphate <=> 3-Phospho-D-glyceroyl phosphate. Reaction R01061 (Psed_3419, Psed_4844, Psed_6237), as in step 3 of module M00165.
7) 3-Phospho-D-glyceroyl phosphate <=> 3-Phospho-D-glycerate. Reaction R01512 (Psed_3418, Psed_6236), as in step 2 of module M00165.
8) 3-Phospho-D-glycerate <=> 2-Phospho-D-glycerate. 2-Phospho-D-glycerate <=> 3-Phospho-D-glycerate (R01518, EC 5.4.2.11, 5.4.2.12). Catalysed by 2,3-bisphosphoglycerate-dependent phosphoglycerate mutase: Psed_5640; 2,3-bisphosphoglycerate-independent phosphoglycerate mutase: Psed_6291.
9) 2-Phospho-D-glycerate <=> Phosphoenolpyruvate. 2-Phospho-D-glycerate <=> Phosphoenolpyruvate + H2O (R00658, EC 4.2.1.11). Catalysed by enolase 1/2/3: Psed_0896.
10) Phosphoenolpyruvate <=> Pyruvate. ATP + Pyruvate <=> ADP + Phosphoenolpyruvate (R00200, EC 2.7.1.40). Catalysed by pyruvate kinase: Psed_2869.

[Histidine biosynthesis, PRPP => histidine (module M00026, complete in this genome)]
1) 5-Phospho-alpha-D-ribose 1-diphosphate <=> 1-(5-Phospho-D-ribosyl)-ATP. 1-(5-Phospho-D-ribosyl)-ATP + Diphosphate <=> ATP + 5-Phospho-alpha-D-ribose 1-diphosphate (R01071, EC 2.4.2.17). Catalysed by ATP phosphoribosyltransferase: Psed_3323.
